Butanoate metabolism - Enterobacter hormaechei subsp. xiangfangensis
KEGG pathway exf00650
Organism: Enterobacter hormaechei subsp. xiangfangensis (Prokaryotes > Bacteria > Enterobacteria > Enterobacter)
Genes are placed on KEGG's reference pathway by orthology. The organism may not use every step.
Class: Metabolism > Carbohydrate metabolism

GABA (gamma-Aminobutyrate) shunt (module M00027, partly present):
1. L-Glutamate => 4-Aminobutanoate. Reaction R00261. No gene is listed for this step.
2. 4-Aminobutanoate <=> Succinate semialdehyde. 4-Aminobutanoate + 2-Oxoglutarate <=> Succinate semialdehyde + L-Glutamate (R01648, EC 2.6.1.19). Catalysed by 4-aminobutyrate aminotransferase: BFV63_20725.
3. Succinate semialdehyde => Succinate. Succinate semialdehyde + NAD+ + H2O <=> Succinate + NADH + H+ (R00713, EC 1.2.1.16, 1.2.1.24). Catalysed by succinate-semialdehyde dehydrogenase / glutarate-semialdehyde dehydrogenase: BFV63_02935, gabD (BFV63_19750); succinate-semialdehyde dehydrogenase: BFV63_10920. Alternatively: Succinate semialdehyde + NADP+ + H2O <=> Succinate + NADPH + H+ (R00714, EC 1.2.1.16, 1.2.1.79). Catalysed by succinate-semialdehyde dehydrogenase / glutarate-semialdehyde dehydrogenase: BFV63_02935, gabD; succinate-semialdehyde dehydrogenase: BFV63_10920.

Further reactions:
Acetyl-CoA <=> Acetoacetyl-CoA. 2 Acetyl-CoA <=> CoA + Acetoacetyl-CoA (R00238, EC 2.3.1.9). Catalysed by acetyl-CoA C-acetyltransferase: BFV63_17915.
Succinate <=> Fumarate. Quinone + Succinate <=> Hydroquinone + Fumarate (R02164, EC 1.3.5.1). Catalysed by succinate dehydrogenase flavoprotein subunit: BFV63_06390; succinate dehydrogenase iron-sulfur subunit: BFV63_06395; succinate dehydrogenase cytochrome b subunit: sdhC (BFV63_06380); succinate dehydrogenase membrane anchor subunit: BFV63_06385; succinate dehydrogenase flavoprotein subunit: BFV63_02000; succinate dehydrogenase iron-sulfur subunit: BFV63_01995; succinate dehydrogenase subunit C: BFV63_01990; succinate dehydrogenase subunit D: BFV63_01985.
Pyruvate => Acetyl-CoA. Acetyl-CoA + Formate <=> CoA + Pyruvate (R00212, EC 2.3.1.54). Catalysed by formate C-acetyltransferase: BFV63_07420, BFV63_19160.
Pyruvate => (S)-2-Acetolactate. (S)-2-Acetolactate + CO2 <=> 2 Pyruvate (R00226, EC 2.2.1.6). Catalysed by acetolactate synthase I/II/III large subunit: BFV63_00165, BFV63_03580, BFV63_05655, BFV63_18295, BFV63_21400; acetolactate synthase I/III small subunit: BFV63_00170, BFV63_03585; acetolactate synthase II small subunit: ilvM (BFV63_21395).
(S)-2-Acetolactate => (R)-Acetoin. (S)-2-Acetolactate <=> (R)-Acetoin + CO2 (R02948, EC 4.1.1.5). Catalysed by acetolactate decarboxylase: BFV63_05650.
(R)-Acetoin <=> (R,R)-Butane-2,3-diol. (R,R)-Butane-2,3-diol + NAD+ <=> (R)-Acetoin + NADH + H+ (R02946, EC 1.1.1.4). Catalysed by meso-butanediol dehydrogenase / (S,S)-butanediol dehydrogenase / diacetyl reductase: BFV63_05660.
Diacetyl => (R)-Acetoin. (R)-Acetoin + NAD+ <=> Diacetyl + NADH + H+ (R02855, EC 1.1.1.303). Catalysed by meso-butanediol dehydrogenase / (S,S)-butanediol dehydrogenase / diacetyl reductase: BFV63_05660.
Diacetyl => (S)-Acetoin. Diacetyl + NADH + H+ <=> (S)-Acetoin + NAD+ (R09078, EC 1.1.1.304). Catalysed by meso-butanediol dehydrogenase / (S,S)-butanediol dehydrogenase / diacetyl reductase: BFV63_05660.
(S)-Acetoin <=> (S,S)-Butane-2,3-diol. (S,S)-Butane-2,3-diol + NAD+ <=> (S)-Acetoin + NADH + H+ (R03707, EC 1.1.1.76). Catalysed by meso-butanediol dehydrogenase / (S,S)-butanediol dehydrogenase / diacetyl reductase: BFV63_05660.
Pyruvate => Acetyl-CoA. 2 Reduced ferredoxin + Acetyl-CoA + CO2 + 2 H+ <=> 2 Oxidized ferredoxin + Pyruvate + CoA (R01196, EC 1.2.7.1). Catalysed by pyruvate-ferredoxin/flavodoxin oxidoreductase: BFV63_11715.
Butanal => Butanoyl-CoA. Butanal + CoA + NAD+ <=> Butanoyl-CoA + NADH + H+ (R01172, EC 1.2.1.10). Catalysed by acetaldehyde dehydrogenase / alcohol dehydrogenase: BFV63_12400.
Crotonoyl-CoA <=> (S)-3-Hydroxybutanoyl-CoA. (S)-3-Hydroxybutanoyl-CoA <=> Crotonoyl-CoA + H2O (R03026, EC 4.2.1.17). Catalysed by enoyl-CoA hydratase: BFV63_10455; 3-hydroxyacyl-CoA dehydrogenase / enoyl-CoA hydratase / 3-hydroxybutyryl-CoA epimerase: BFV63_15425; 3-hydroxyacyl-CoA dehydrogenase / enoyl-CoA hydratase / 3-hydroxybutyryl-CoA epimerase / enoyl-CoA isomerase: BFV63_21140.
(S)-3-Hydroxybutanoyl-CoA <=> Acetoacetyl-CoA. (S)-3-Hydroxybutanoyl-CoA + NAD+ <=> Acetoacetyl-CoA + NADH + H+ (R01975, EC 1.1.1.35). Catalysed by 3-hydroxyacyl-CoA dehydrogenase / enoyl-CoA hydratase / 3-hydroxybutyryl-CoA epimerase: BFV63_15425; 3-hydroxyacyl-CoA dehydrogenase / enoyl-CoA hydratase / 3-hydroxybutyryl-CoA epimerase / enoyl-CoA isomerase: BFV63_21140.
(S)-3-Hydroxybutanoyl-CoA <=> Acetoacetyl-CoA. (S)-3-Hydroxybutanoyl-CoA + NADP+ <=> Acetoacetyl-CoA + NADPH + H+ (R01976, EC 1.1.1.157). Catalysed by 3-hydroxybutyryl-CoA dehydrogenase: BFV63_10465.
(S)-3-Hydroxybutanoyl-CoA <=> (R)-3-Hydroxybutanoyl-CoA (R03276, EC 5.1.2.3). Catalysed by 3-hydroxyacyl-CoA dehydrogenase / enoyl-CoA hydratase / 3-hydroxybutyryl-CoA epimerase: BFV63_15425; 3-hydroxyacyl-CoA dehydrogenase / enoyl-CoA hydratase / 3-hydroxybutyryl-CoA epimerase / enoyl-CoA isomerase: BFV63_21140.
4-Hydroxybutanoic acid <=> Succinate semialdehyde. 4-Hydroxybutanoic acid + NAD+ <=> Succinate semialdehyde + NADH + H+ (R01644, EC 1.1.1.61). Catalysed by 4-hydroxybutyrate dehydrogenase / sulfolactaldehyde 3-reductase: BFV63_21885.
meso-2,3-Butanediol <=> (R)-Acetoin. meso-2,3-Butanediol + NAD+ <=> (R)-Acetoin + NADH + H+ (R10505, EC 1.1.1.-). Catalysed by meso-butanediol dehydrogenase / (S,S)-butanediol dehydrogenase / diacetyl reductase: BFV63_05660.

Compounds on the reference map, across all species:
Pyruvate; Acetyl-CoA; L-Glutamate; 2-Oxoglutarate; Succinate; Succinyl-CoA; Fumarate; Methanol; Butanoyl-CoA; Acetoacetate; Acetone; Succinate semialdehyde; Butanoic acid; Acetoacetyl-CoA; 4-Aminobutanoate; (S)-3-Hydroxy-3-methylglutaryl-CoA; (R)-Malate; Diacetyl; (R)-Acetoin; Crotonoyl-CoA; 4-Hydroxybutanoic acid; (R)-3-Hydroxybutanoate; (S)-3-Hydroxybutanoyl-CoA; Maleic acid; Butanal; (S)-Acetoin; Propan-2-ol; Vinylacetyl-CoA; Glutaconyl-1-CoA; Butanoylphosphate; 2-Hydroxyglutarate; (R,R)-Butane-2,3-diol; (S,S)-Butane-2,3-diol; 2-Hydroxyglutaryl-CoA; (R)-3-Hydroxybutanoyl-CoA; (R)-3-((R)-3-Hydroxybutanoyloxy)butanoate; (S)-2-Acetolactate; 1-Butanol; Poly-beta-hydroxybutyrate; 3-Butynoate; 3-Butyn-1-al; 3-Butyn-1-ol; 4-Hydroxybutyryl-CoA; Methyl acetate; meso-2,3-Butanediol; Propane; Butane

Related pathways:
Glycolysis / Gluconeogenesis; Citrate cycle (TCA cycle); Alanine, aspartate and glutamate metabolism; Arginine and proline metabolism; Pyruvate metabolism; Vitamin B6 metabolism
